Purine synthesis in Salmonella enterica subsp enterica serovar Montevideo str 531954
Subsystem of AGORA2 Salmonella enterica subsp enterica serovar Montevideo str 531954, a genome-scale metabolic model of Salmonella enterica subsp enterica serovar Montevideo str 531954, version 2.01. It holds 13 reactions and 14 genes.

1. adenylsuccinate lyase (ADSL1r), EC 4.3.2.2
   N6-(1,2-Dicarboxyethyl)-AMP <-> AMP + Fumarate  (cytosol)
   Genes: (WP_000423766.1 or SEEM954_RS32345) or (WP_000423766.1 or SEEM954_RS32345)
   Rhea 16856; KEGG R01083; MetaNetX MNXR95493

2. adenylosuccinate lyase (ADSL2r), EC 4.3.2.2
   (S)-2-[5-Amino-1-(5-phospho-D-ribosyl)imidazole-4-carboxamido]succinate <-> 5-Amino-1-(5-Phospho-D-ribosyl)imidazole-4-carboxamide + Fumarate  (cytosol)
   Genes: (SEEM954_RS32345 or WP_000423766.1) or (SEEM954_RS32345 or WP_000423766.1)
   MetaNetX MNXR95494

3. Phosphoribosylaminoimidazolecarboxamide Formyltransferase (AICART), EC 2.1.2.3
   10-Formyltetrahydrofolate + 5-Amino-1-(5-Phospho-D-ribosyl)imidazole-4-carboxamide <-> 5-Formamido-1-(5-phospho-D-ribosyl)imidazole-4-carboxamide + 5,6,7,8-Tetrahydrofolate  (cytosol)
   Genes: 745022.3.963_12.peg
   Rhea 22195; KEGG R04560; MetaNetX MNXR95639

4. IMP Cyclohydrolase (IMPC), EC 2.1.2.3, 3.5.4.10
   H2O + IMP <-> 5-Formamido-1-(5-phospho-D-ribosyl)imidazole-4-carboxamide  (cytosol)
   Genes: 745022.3.963_12.peg
   Rhea 18448; KEGG R01127; MetaNetX MNXR100783

5. Glutamine Phosphoribosyldiphosphate Amidotransferase (GLUPRT), EC 2.4.2.14
   L-glutamine + H2O + 5-Phospho-alpha-D-ribose 1-diphosphate -> L-glutamate + Diphosphate + 5-Phospho-beta-D-ribosylamine  (cytosol)
   Genes: 745022.3.3526.peg
   Rhea 14908; KEGG R01072; MetaNetX MNXR100287

6. phosphoribosylglycinamide synthetase (PRAGS), EC 6.3.4.13
   ATP + Glycine + 5-Phospho-beta-D-ribosylamine -> ADP + N1-(5-Phospho-D-ribosyl)glycinamide + H+ + phosphate  (cytosol)
   Genes: 745022.3.962.peg
   MetaNetX MNXR69784

7. phosphoribosylglycinamide formyltransferase, irreversible (GARFTi), EC 2.1.2.2
   10-Formyltetrahydrofolate + N1-(5-Phospho-D-ribosyl)glycinamide -> N2-Formyl-N1-(5-phospho-D-ribosyl)glycinamide + H+ + 5,6,7,8-Tetrahydrofolate  (cytosol)
   Genes: 745022.3.3076_4.peg or 745022.3.3670_3.peg
   MetaNetX MNXR2551

8. Phosphoribosylformylglycinamidine Synthase (PRFGS), EC 6.3.5.3
   ATP + N2-Formyl-N1-(5-phospho-D-ribosyl)glycinamide + L-glutamine + H2O -> ADP + 2-(Formamido)-N1-(5-phospho-D-ribosyl)acetamidine + L-glutamate + H+ + phosphate  (cytosol)
   Genes: 745022.3.3734_5_6.peg or 745022.3.3734_5_6.peg
   MetaNetX MNXR103165

9. phosphoribosylaminoimidazole synthase (PRAIS), EC 6.3.3.1
   ATP + 2-(Formamido)-N1-(5-phospho-D-ribosyl)acetamidine -> ADP + 5-amino-1-(5-phospho-D-ribosyl)imidazole + 2 H+ + phosphate  (cytosol)
   Genes: 745022.3.3669_8.peg
   MetaNetX MNXR103157

10. Phosphoribosylaminoimidazole carboxylase (AIRC4), EC 4.1.1.21
   5-amino-1-(5-phospho-D-ribosyl)imidazole + ATP + Bicarbonate -> 5-amino-1-(5-phospho-D-ribosyl)imidazole-4-carboxylate + ADP + H+ + phosphate  (cytosol)
   Genes: 745022.3.1557_9.peg
   MetaNetX MNXR79878

11. phosphoribosylaminoimidazolesuccinocarboxamide synthase (PRASCSi), EC 6.3.2.6
   5-amino-1-(5-phospho-D-ribosyl)imidazole-4-carboxylate + L-aspartate + ATP -> (S)-2-[5-Amino-1-(5-phospho-D-ribosyl)imidazole-4-carboxamido]succinate + ADP + H+ + phosphate  (cytosol)
   Genes: 745022.3.3657_10.peg
   MetaNetX MNXR103158

12. GAR transformylase-T (GART), EC 2.1.2.-
   ATP + Formate + N1-(5-Phospho-D-ribosyl)glycinamide -> ADP + N2-Formyl-N1-(5-phospho-D-ribosyl)glycinamide + H+ + phosphate  (cytosol)
   Genes: WP_000173437.1 or SEEM954_RS36560
   MetaNetX MNXR2552

13. Insosine Kinase (INSK), EC 2.7.1.73
   ATP + Inosine -> ADP + H+ + IMP  (cytosol)
   Genes: SEEM954_RS29280
   Rhea 21143; KEGG R01131; MetaNetX MNXR100845